mutant_purE (IdunBurgos/SteadierCom-Case-Studies): Cofactor and Prosthetic Group Biosynthesis (part 1 of 2)
Organism: an organism or community that the file does not name
221 reactions and 186 genes.
The model file names no subsystems; reactions are grouped by the subsystem or pathway that their identifiers have in BiGG, VMH, KEGG or MetaCyc, so a group may be only a fragment of its pathway.

1. 3,4-Dihydroxy-2-butanone-4-phosphate synthase (DB4PS), EC 4.1.99.12
   D-Ribulose 5-phosphate -> 3,4-dihydroxy-2-butanone 4-phosphate + Formate + H+  (cytosol)
   Genes: ribB
   KEGG R07281; MetaNetX MNXR97178

2. Riboflavin synthase (RBFSa), EC 2.5.1.9, 2.5.1.78
   4-(1-D-Ribitylamino)-5-aminouracil + 3,4-dihydroxy-2-butanone 4-phosphate -> 6,7-Dimethyl-8-(1-D-ribityl)lumazine + 2 H2O + Phosphate  (cytosol)
   Genes: ribE
   KEGG R04457; MetaNetX MNXR97501

3. Riboflavin synthase (RBFSb), EC 2.5.1.9
   2 6,7-Dimethyl-8-(1-D-ribityl)lumazine -> 4-(1-D-Ribitylamino)-5-aminouracil + Riboflavin  (cytosol)
   Genes: ribC
   Rhea 20773, 20774; KEGG R00066; MetaNetX MNXR103430

4. Riboflavin kinase (RBFK), EC 2.7.1.26
   ATP + Riboflavin -> ADP + FMN + H+  (cytosol)
   Genes: ribF
   Rhea 14360, 14359; KEGG R00549; MetaNetX MNXR103429

5. FMN adenylyltransferase (FMNAT), EC 2.7.7.2
   ATP + FMN + H+ -> FAD + Diphosphate  (cytosol)
   Genes: ribF
   Rhea 17239, 17240; KEGG R00161; MetaNetX MNXR95501

6. FMN reductase (FMNRx2), EC 1.5.1.38, 1.5.1.39, 1.5.1.-
   FMN + H+ + NADPH -> Reduced FMN + NADP+  (cytosol)
   Genes: fre or ssuE or (cysJ and cysI)
   Rhea 21625, 50759; KEGG R05706; MetaNetX MNXR99597

7. FMN reductase (FMNRx), EC 1.5.1.41, 1.5.1.42, 1.5.1.36, 1.5.1.39, 1.5.1.-
   FMN + H+ + NADH -> Reduced FMN + NAD+  (cytosol)
   Genes: ssuE or fre
   Rhea 21620, 21622; KEGG R05705; MetaNetX MNXR99607

8. Flavin reductase (FLVR), EC 1.5.1.41, 1.5.1.30
   H+ + NADPH + Riboflavin -> NADP+ + Reduced riboflavin  (cytosol)
   Genes: fre or (cysJ and cysI)
   Rhea 19378, 19379; KEGG R05707; MetaNetX MNXR99601

9. Flavin reductase (NAD) (FLVRx), EC 1.5.1.41, 1.5.1.36
   H+ + NADH + Riboflavin -> NAD+ + Reduced riboflavin  (cytosol)
   Genes: fre
   Rhea 31458, 31457; KEGG R09750; MetaNetX MNXR99602

10. Glutathione oxidoreductase (GTHOr), EC 1.8.1.7
   Oxidized glutathione + H+ + NADPH <-> 2 Reduced glutathione + NADP+  (cytosol)
   Genes: gor
   Rhea 11740, 11743; KEGG R00115; MetaNetX MNXR100098

11. Formaldehyde glutathione ligase (spontaneous) (FALGTHLs), EC 4.4.1.22
   Formaldehyde + Reduced glutathione <-> Hydroxymethylglutathione  (cytosol)
   Genes: none (spontaneous)
   Rhea 22488, 22490; KEGG R06982; MetaNetX MNXR99239

12. Formaldehyde dehydrogenase (FALDH2), EC 1.1.1.284
   Hydroxymethylglutathione + NAD+ <-> S-Formylglutathione + H+ + NADH  (cytosol)
   Genes: frmA
   Rhea 19985, 19987; KEGG R06983; MetaNetX MNXR99237

13. S-Formylglutathione hydralase (SFGTHi), EC 3.1.2.12
   S-Formylglutathione + H2O -> Formate + Reduced glutathione + H+  (cytosol)
   Genes: yeiG or frmB
   Rhea 14963, 14964; KEGG R00527; MetaNetX MNXR104357

14. NAD diphosphatase (NADDP), EC 3.6.1.22, 3.6.1.9
   H2O + NAD+ -> AMP + 2 H+ + NMN  (cytosol)
   Genes: nudC or ligA
   Rhea 11802, 11800; KEGG R00103; MetaNetX MNXR101861

15. Nicotinamide-nucleotide adenylyltransferase (NMNAT), EC 2.7.7.18, 2.7.7.1
   ATP + H+ + NMN -> NAD+ + Diphosphate  (cytosol)
   Genes: nadR or nadD
   Rhea 21361, 21362; KEGG R00137; MetaNetX MNXR95841

16. Nicotinamide-nucleotide amidase (NMNDA), EC 3.5.1.42
   H2O + NMN -> Ammonium + Nicotinate D-ribonucleotide  (cytosol)
   Genes: pncC
   Rhea 12402, 12400; KEGG R02322; MetaNetX MNXR101969

17. Nicotinate-nucleotide dimethylbenzimidazole phosphoribosyltransferase (NNDMBRT), EC 2.4.2.21
   5,6-Dimethylbenzimidazole + Nicotinate D-ribonucleotide -> N1-(5-Phospho-alpha-D-ribosyl)-5,6-dimethylbenzimidazole + H+ + Nicotinate  (cytosol)
   Genes: cobT
   Rhea 11196, 11197; KEGG R04148; MetaNetX MNXR101979

18. Alpha-ribazole 5-phosphate phosphatase (RZ5PP), EC 3.1.3.73
   N1-(5-Phospho-alpha-D-ribosyl)-5,6-dimethylbenzimidazole + H2O -> Phosphate + N1-(alpha-D-ribosyl)-5,6-dimethylbenzimidazole  (cytosol)
   Genes: cobC
   Rhea 24457, 24456; KEGG R04594; MetaNetX MNXR104116

19. Adenosylcobalamin 5'-phosphate synthase (ADOCBLS), EC 2.7.8.26
   Adenosine-GDP-cobinamide + N1-(alpha-D-ribosyl)-5,6-dimethylbenzimidazole -> Adenosylcobalamin + GMP + H+  (cytosol)
   Genes: cobS
   KEGG R05223; MetaNetX MNXR95469

20. Cob(I)alamin adenosyltransferase (CBLAT), EC 2.5.1.17
   ATP + Cob(I)alamin + H+ <-> Adenosylcobalamin + Inorganic triphosphate  (cytosol)
   Genes: btuR
   KEGG R01492; MetaNetX MNXR96476

21. Cobinamide adenyltransferase (CBIAT), EC 2.5.1.17
   ATP + Cobinamide + H+ <-> Adenosyl cobinamide + Inorganic triphosphate  (cytosol)
   Genes: btuR
   MetaNetX MNXR96465

22. Adenosyl cobinamide kinase (ADOCBIK), EC 2.7.1.156
   Adenosyl cobinamide + ATP -> Adenosyl cobinamide phosphate + ADP + H+  (cytosol)
   Genes: cobU
   KEGG R05221; MetaNetX MNXR95465

23. Adenosyl cobinamide phosphate guanyltransferase (ACBIPGT), EC 2.7.7.62
   Adenosyl cobinamide phosphate + GTP + H+ -> Adenosine-GDP-cobinamide + Diphosphate  (cytosol)
   Genes: cobU
   Rhea 22712, 22715; KEGG R05222; MetaNetX MNXR95216

24. Nicotinic acid mononucleotide pyrophosphorylase (NAMNPP), EC 6.3.4.21
   ATP + H2O + Nicotinate + 5-Phospho-alpha-D-ribose 1-diphosphate -> ADP + Nicotinate D-ribonucleotide + Phosphate + Diphosphate  (cytosol)
   Genes: pncB
   Rhea 36164, 36163; KEGG R01724; MetaNetX MNXR101909

25. NMN nucleosidase (NMNN), EC 3.2.2.14
   H2O + NMN -> H+ + Nicotinamide + Alpha-D-Ribose 5-phosphate  (cytosol)
   MetaNetX MNXR101971

26. Nicotinamidase (NNAM), EC 3.5.1.19
   H2O + Nicotinamide -> Nicotinate + Ammonium  (cytosol)
   Genes: pncA
   Rhea 14545, 14547; KEGG R01268; MetaNetX MNXR101977

27. Hydroxymethylpyrimidine kinase (ATP) (HMPK1), EC 2.7.1.49
   4-Amino-5-hydroxymethyl-2-methylpyrimidine + ATP -> 4-Amino-2-methyl-5-phosphomethylpyrimidine + ADP + H+  (cytosol)
   Genes: thiD or pdxK
   MetaNetX MNXR143164

28. Phosphomethylpyrimidine kinase (PMPK), EC 2.7.4.7
   4-Amino-2-methyl-5-phosphomethylpyrimidine + ATP -> 2-Methyl-4-amino-5-hydroxymethylpyrimidine diphosphate + ADP  (cytosol)
   Genes: thiD
   MetaNetX MNXR143305

29. Thiamine-phosphate diphosphorylase (TMPPP), EC 2.5.1.3
   2-Methyl-4-amino-5-hydroxymethylpyrimidine diphosphate + 4-Methyl-5-(2-phosphoethyl)-thiazole + H+ -> Diphosphate + Thiamin monophosphate  (cytosol)
   Genes: thiE
   Rhea 22328, 22329; KEGG R03223; MetaNetX MNXR104908

30. Thiamine-phosphate kinase (TMPK), EC 2.7.4.16
   ATP + Thiamin monophosphate -> ADP + Thiamine diphosphate  (cytosol)
   Genes: thiL
   Rhea 15913, 15916; KEGG R00617; MetaNetX MNXR104907

31. Thiamin pyrophosphatase (TDP), EC 3.6.1.-, 3.6.1.15
   H2O + Thiamine diphosphate -> H+ + Phosphate + Thiamin monophosphate  (cytosol)
   Genes: nudJ
   Rhea 27998, 28000; KEGG R00615; MetaNetX MNXR104756

32. ThDP adenylyl transferase (ThDPAT), EC 2.7.7
   ADP + H+ + Thiamine diphosphate -> Adenosine thiamine triphosphate + Phosphate  (cytosol)
   Rhea 35246, 35244; MetaNetX MNXR105006

33. 2-Methyl-4-amino-5-hydroxymethylpyrimidine diphosphatase (2MAHMP)
   2-Methyl-4-amino-5-hydroxymethylpyrimidine diphosphate + H2O -> 4-Amino-2-methyl-5-phosphomethylpyrimidine + H+ + Phosphate  (cytosol)
   Genes: cof or nudJ
   MetaNetX MNXR142616

34. NAD kinase (NADK), EC 2.7.1.23
   ATP + NAD+ -> ADP + H+ + NADP+  (cytosol)
   Genes: nadK
   Rhea 18631, 18632; KEGG R00104; MetaNetX MNXR101882

35. Isochorismate synthase (ICHORS_copy2), EC 5.4.4.2
   Chorismate <-> Isochorismate  (cytosol)
   Genes: menF
   Rhea 18986, 18985; KEGG R01717; MetaNetX MNXR100784

36. Isochorismatase (ICHORT), EC 3.3.2.1
   H2O + Isochorismate -> 2,3-Dihydro-2,3-dihydroxybenzoate + Pyruvate  (cytosol)
   Genes: entB
   Rhea 11112, 11115; KEGG R03037; MetaNetX MNXR100785

37. 2,3-dihydro-2,3-dihydroxybenzoate dehydrogenase (DHBD), EC 1.3.1.28
   2,3-Dihydro-2,3-dihydroxybenzoate + NAD+ <-> 2,3-Dihydroxybenzoate + H+ + NADH  (cytosol)
   Genes: entA
   Rhea 23826, 23827; KEGG R01505; MetaNetX MNXR97368

38. 2,3-dihydroxybenzoate adenylate synthase (DHBS), EC 2.7.7.58
   2,3-Dihydroxybenzoate + ATP + H+ -> (2,3-Dihydroxybenzoyl)adenylate + Diphosphate  (cytosol)
   Genes: entE
   Rhea 20231, 20229; KEGG R01504; MetaNetX MNXR97369

39. Enterochelin synthase (ENTCS)
   3 (2,3-Dihydroxybenzoyl)adenylate + 3 L-seryl-AMP -> 6 AMP + Enterochelin + 9 H+  (cytosol)
   Genes: entD
   Rhea 28566, 28569; MetaNetX MNXR97933

40. 1-deoxy-D-xylulose 5-phosphate synthase (DXPS), EC 2.2.1.7
   Glyceraldehyde 3-phosphate + H+ + Pyruvate -> CO2 + 1-deoxy-D-xylulose 5-phosphate  (cytosol)
   Genes: dxs
   Rhea 12605, 12607; KEGG R05636; MetaNetX MNXR97831

41. 1-deoxy-D-xylulose reductoisomerase (DXPRIi), EC 1.1.1.267
   1-deoxy-D-xylulose 5-phosphate + H+ + NADPH -> 2-C-methyl-D-erythritol 4-phosphate + NADP+  (cytosol)
   Genes: dxr
   Rhea 13720, 13717; KEGG R05688; MetaNetX MNXR97830

42. 2-C-methyl-D-erythritol 4-phosphate cytidylyltransferase (MEPCT), EC 2.7.7.60
   2-C-methyl-D-erythritol 4-phosphate + CTP + H+ -> 4-(cytidine 5'-diphospho)-2-C-methyl-D-erythritol + Diphosphate  (cytosol)
   Genes: ispD
   Rhea 13430, 13429; KEGG R05633; MetaNetX MNXR96807

43. 4-(cytidine 5'-diphospho)-2-C-methyl-D-erythritol kinase (CDPMEK), EC 2.7.1.148
   4-(cytidine 5'-diphospho)-2-C-methyl-D-erythritol + ATP -> 2-phospho-4-(cytidine 5'-diphospho)-2-C-methyl-D-erythritol + ADP + H+  (cytosol)
   Genes: ispE
   Rhea 18437, 18440; KEGG R05634; MetaNetX MNXR96558

44. 2-C-methyl-D-erythritol 2,4-cyclodiphosphate synthase (MECDPS), EC 4.6.1.12
   2-phospho-4-(cytidine 5'-diphospho)-2-C-methyl-D-erythritol -> 2-C-methyl-D-erythritol 2,4-cyclodiphosphate + CMP  (cytosol)
   Genes: ispF
   Rhea 23864, 23867; KEGG R05637; MetaNetX MNXR101424

45. 2C-methyl-D-erythritol 2,4 cyclodiphosphate dehydratase (MECDPDH5)
   2-C-methyl-D-erythritol 2,4-cyclodiphosphate + 2 Flavodoxin reduced + H+ -> 2 Flavodoxin semi oxidized + 1-hydroxy-2-methyl-2-(E)-butenyl 4-diphosphate + H2O  (cytosol)
   Genes: (ispG and fldB) or (ispG and fldA)
   MetaNetX MNXR101450

46. 1-hydroxy-2-methyl-2-(E)-butenyl 4-diphosphate reductase (dmpp) (DMPPS), EC 1.17.1.2
   1-hydroxy-2-methyl-2-(E)-butenyl 4-diphosphate + H+ + NADH -> Dimethylallyl diphosphate + H2O + NAD+  (cytosol)
   Genes: ispH
   MetaNetX MNXR97524

47. Dimethylallyltranstransferase (DMATT), EC 2.5.1.1
   Dimethylallyl diphosphate + Isopentenyl diphosphate -> Geranyl diphosphate + Diphosphate  (cytosol)
   Genes: ispA
   Rhea 22410, 22409; KEGG R01658; MetaNetX MNXR97512

48. Geranyltranstransferase (GRTT), EC 2.5.1.10
   Geranyl diphosphate + Isopentenyl diphosphate -> Farnesyl diphosphate + Diphosphate  (cytosol)
   Genes: ispA
   Rhea 19361, 19364; KEGG R02003; MetaNetX MNXR99634

49. Undecaprenyl diphosphate synthase (UDCPDPS), EC 2.5.1.31
   Farnesyl diphosphate + 8 Isopentenyl diphosphate -> 8 Diphosphate + Undecaprenyl diphosphate  (cytosol)
   Genes: ispU
   MetaNetX MNXR105043

50. Heme O synthase (HEMEOS), EC 2.5.1.-
   Farnesyl diphosphate + H2O + Protoheme -> Heme O + Diphosphate  (cytosol)
   Genes: cyoE
   Rhea 28073, 28070; KEGG R07411; MetaNetX MNXR100596

51. Octaprenyl pyrophosphate synthase (OCTDPS), EC 2.5.1.90
   Farnesyl diphosphate + 5 Isopentenyl diphosphate -> All-trans-Octaprenyl diphosphate + 5 Diphosphate  (cytosol)
   Genes: ispB
   Rhea 27801, 27799; KEGG R09248; MetaNetX MNXR102153

52. Hydroxybenzoate octaprenyltransferase (HBZOPT), EC 2.5.1.39
   4-Hydroxybenzoate + All-trans-Octaprenyl diphosphate -> 3-Octaprenyl-4-hydroxybenzoate + Diphosphate  (cytosol)
   Genes: ubiA
   Rhea 27783, 27785; KEGG R05615; MetaNetX MNXR100566

53. Octaprenyl-hydroxybenzoate decarboxylase (OPHBDC), EC 4.1.1.98
   3-Octaprenyl-4-hydroxybenzoate + H+ -> 2-Octaprenylphenol + CO2  (cytosol)
   Genes: ubiD
   Rhea 27778, 27780; KEGG R04986; MetaNetX MNXR102201

54. 2-Octaprenylphenol hydroxylase (anaerobic) (OPHHX3)
   2-Octaprenylphenol + 2 ATP + 3 H2O + NAD+ -> 2-Octaprenyl-6-hydroxyphenol + 2 ADP + 3 H+ + NADH + 2 Phosphate  (cytosol)
   MetaNetX MNXR102204

55. 2-octaprenyl-6-hydroxyphenol methylase (OHPHM), EC 2.1.1.222
   2-Octaprenyl-6-hydroxyphenol + S-Adenosyl-L-methionine -> 2-Octaprenyl-6-methoxyphenol + S-Adenosyl-L-homocysteine + H+  (cytosol)
   Genes: ubiG
   Rhea 27772, 27773; KEGG R04988; MetaNetX MNXR102170

56. 2-octaprenyl-6-methoxyphenol hydroxylase (NADPH) (OMPHHXy)
   2-Octaprenyl-6-methoxyphenol + H+ + NADPH + O2 -> 2-Octaprenyl-6-methoxy-1,4-benzoquinol + H2O + NADP+  (cytosol)
   Genes: ubiH

57. 2-Octaprenyl-6-methoxy-benzoquinol methylase (OMBZLM), EC 2.1.1.201
   2-Octaprenyl-6-methoxy-1,4-benzoquinol + S-Adenosyl-L-methionine -> 2-Octaprenyl-3-methyl-6-methoxy- 1,4-benzoquinol + S-Adenosyl-L-homocysteine + H+  (cytosol)
   Genes: ubiE
   Rhea 27774, 27777; MetaNetX MNXR115030

58. 2-Octaprenyl-3-methyl-6-methoxy-1,4-benzoquinol hydroxylase (anaerobic) (OMMBLHX3)
   2-Octaprenyl-3-methyl-6-methoxy- 1,4-benzoquinol + 2 ATP + 3 H2O + NAD+ -> 2-Octaprenyl-3-methyl-5-hydroxy-6-methoxy-1,4-benzoquinol + 2 ADP + 3 H+ + NADH + 2 Phosphate  (cytosol)
   MetaNetX MNXR138670

59. 3-Dimethylubiquinonol 3-methyltransferase (DMQMT), EC 2.1.1.64
   2-Octaprenyl-3-methyl-5-hydroxy-6-methoxy-1,4-benzoquinol + S-Adenosyl-L-methionine -> S-Adenosyl-L-homocysteine + H+ + Ubiquinol-8  (cytosol)
   Genes: ubiG
   Rhea 28682, 28680; MetaNetX MNXR97527

60. 2-Octaprenyl-3-methyl-6-methoxy-1,4-benzoquinol hydroxylase (NADPHl) (OMMBLHXy)
   2-Octaprenyl-3-methyl-6-methoxy- 1,4-benzoquinol + H+ + NADPH + O2 -> 2-Octaprenyl-3-methyl-5-hydroxy-6-methoxy-1,4-benzoquinol + H2O + NADP+  (cytosol)
   Genes: ubiF

61. 2-Octaprenylphenol hydroxylase (NADPH) (OPHHXy)
   2-Octaprenylphenol + H+ + NADPH + O2 -> 2-Octaprenyl-6-hydroxyphenol + H2O + NADP+  (cytosol)
   Genes: ubiI

62. 1,4-dihydroxy-2-naphthoate octaprenyltransferase (DHNAOT4), EC 2.5.1.74
   1,4-Dihydroxy-2-naphthoate + H+ + All-trans-Octaprenyl diphosphate -> 2-Demethylmenaquinol 8 + CO2 + Diphosphate  (cytosol)
   Genes: menA
   Rhea 30101, 30100; MetaNetX MNXR97408

63. S-adenosylmethione:2-demthylmenaquinole methyltransferase (menaquinone 8) (AMMQLT8), EC 2.1.1.163
   2-Demethylmenaquinol 8 + S-Adenosyl-L-methionine -> S-Adenosyl-L-homocysteine + H+ + Menaquinol 8  (cytosol)
   Genes: ubiE
   Rhea 30064, 30063; MetaNetX MNXR95819

64. Isopentenyl-diphosphate D-isomerase (IPDDI), EC 5.3.3.2
   Isopentenyl diphosphate <-> Dimethylallyl diphosphate  (cytosol)
   Genes: idi
   Rhea 23286, 23287; KEGG R01123; MetaNetX MNXR100796

65. 1-hydroxy-2-methyl-2-(E)-butenyl 4-diphosphate reductase (ipdp) (IPDPS), EC 1.17.1.2
   1-hydroxy-2-methyl-2-(E)-butenyl 4-diphosphate + H+ + NADH -> H2O + Isopentenyl diphosphate + NAD+  (cytosol)
   Genes: ispH
   MetaNetX MNXR100874

66. Pyridoxine 5'-phosphate synthase (PDX5PS)
   1-deoxy-D-xylulose 5-phosphate + NAD+ + O-Phospho-4-hydroxy-L-threonine -> CO2 + 2 H2O + H+ + NADH + Pyridoxine 5'-phosphate + Phosphate  (cytosol)
   Genes: pdxJ and pdxA
   MetaNetX MNXR102439

67. Pyridoxine 5-phosphate phosphatase (PDXPP), EC 3.1.3.74
   H2O + Pyridoxine 5'-phosphate -> Phosphate + Pyridoxine  (cytosol)
   Genes: ybhA
   Rhea 25114, 25113; KEGG R01911; MetaNetX MNXR102440

68. Pyridoxine kinase (PYDXNK), EC 2.7.1.35
   ATP + Pyridoxine -> ADP + H+ + Pyridoxine 5'-phosphate  (cytosol)
   Genes: pdxK
   Rhea 25111, 25110; KEGG R01909; MetaNetX MNXR103362

69. Pyridoxine 5'-phosphate oxidase (PDX5POi), EC 1.4.3.5
   O2 + Pyridoxine 5'-phosphate -> Hydrogen peroxide + Pyridoxal 5'-phosphate  (cytosol)
   Genes: pdxH
   Rhea 15151, 15149; KEGG R00278; MetaNetX MNXR102438

70. Alanine transaminase (ALATA_L2)
   L-Alanine + Pyridoxal 5'-phosphate -> Pyridoxamine 5'-phosphate + Pyruvate  (cytosol)
   Genes: ltaE or glyA
   Rhea 30025, 30026; MetaNetX MNXR95699

71. Pyridoxamine 5'-phosphate oxidase (PYAM5PO), EC 1.4.3.5
   H2O + O2 + Pyridoxamine 5'-phosphate -> Hydrogen peroxide + Ammonium + Pyridoxal 5'-phosphate  (cytosol)
   Genes: pdxH
   Rhea 15818, 15819; KEGG R00277; MetaNetX MNXR103355

72. D-alanine transaminase (ALATA_D2)
   D-Alanine + Pyridoxal 5'-phosphate -> Pyridoxamine 5'-phosphate + Pyruvate  (cytosol)
   Genes: glyA or ltaE
   Rhea 28565, 28562; KEGG R01147; MetaNetX MNXR95697

73. Hypothetical enyme (HYPOE), EC 3.1.3.74
   H2O + Pyridoxamine 5'-phosphate -> Phosphate + Pyridoxamine  (cytosol)
   Rhea 25135, 25138; KEGG R02494; MetaNetX MNXR100763

74. Pyridoxamine kinase (PYDAMK), EC 2.7.1.35
   ATP + Pyridoxamine -> ADP + H+ + Pyridoxamine 5'-phosphate  (cytosol)
   Genes: pdxK
   Rhea 25104, 25106; KEGG R02493; MetaNetX MNXR103357

75. Pyridoxal 5-phosphate phosphatase (PYDXPP), EC 3.1.3.74
   H2O + Pyridoxal 5'-phosphate -> Phosphate + Pyridoxal  (cytosol)
   Genes: cof or yigL or ybhA or umpH
   Rhea 20536, 20535; KEGG R00173; MetaNetX MNXR103368

76. Pyridoxal kinase (PYDXK), EC 2.7.1.35
   ATP + Pyridoxal -> ADP + H+ + Pyridoxal 5'-phosphate  (cytosol)
   Genes: pdxK or pdxY
   Rhea 10225, 10227; KEGG R00174; MetaNetX MNXR103361

77. Pyridoxine 5'-phosphate oxidase (anaerboic (PDX5PO2)
   NAD+ + Pyridoxine 5'-phosphate -> H+ + NADH + Pyridoxal 5'-phosphate  (cytosol)
   MetaNetX MNXR102437

78. Thiazole phosphate synthesis (THZPSN3)
   ATP + Dehydroglycine + 1-deoxy-D-xylulose 5-phosphate + H+ + IscS with bound sulfur + NADPH -> 4-Methyl-5-(2-phosphoethyl)-thiazole + AMP + CO2 + 2 H2O + IscS sulfur acceptor protein + NADP+ + Diphosphate  (cytosol)
   Genes: thiI and thiH and iscS and thiF and thiS
   MetaNetX MNXR104861

79. ISC Cysteine desulfuration (ICYSDS)
   L-Cysteine + IscS sulfur acceptor protein -> L-Alanine + IscS with bound sulfur  (cytosol)
   Genes: iscS
   MetaNetX MNXR100790

80. 8-amino-7-oxononanoate synthase (AOXSr2), EC 2.3.1.47
   L-Alanine + Pimeloyl-[acyl-carrier protein] -> 8-Amino-7-oxononanoate + Acyl carrier protein + CO2  (cytosol)
   Genes: bioF
   KEGG R10124; MetaNetX MNXR95855

81. Adenosylmethionine-8-amino-7-oxononanoate transaminase (AMAOTr), EC 2.6.1.62
   8-Amino-7-oxononanoate + S-Adenosyl-L-methionine <-> S-Adenosyl-4-methylthio-2-oxobutanoate + 7,8-Diaminononanoate  (cytosol)
   Genes: bioA
   Rhea 16863, 16861; KEGG R03231; MetaNetX MNXR95806

82. Dethiobiotin synthase (DBTS), EC 6.3.3.3
   ATP + CO2 + 7,8-Diaminononanoate -> ADP + Dethiobiotin + 3 H+ + Phosphate  (cytosol)
   Genes: bioD
   Rhea 15807, 15808; KEGG R03182; MetaNetX MNXR97180

83. Biotin synthase (BTS5)
   [2Fe-2S] iron-sulfur cluster + S-Adenosyl-L-methionine + Dethiobiotin -> [2Fe-1S] desulfurated iron-sulfur cluster + Biotin + 5'-Deoxyadenosine + H+ + L-Methionine  (cytosol)
   Genes: bioB
   MetaNetX MNXR96344

84. SUF [2Fe-2S] regeneration (S2FE2SR)
   [2Fe-1S] desulfurated iron-sulfur cluster + ATP + H2O + SufBCD scaffold complex + SufSE with bound sulfur -> ADP + 5 H+ + Phosphate + SufBCD with bound [2Fe-2S] cluster + SufSE sulfur acceptor complex  (cytosol)
   Genes: sufS and sufE and sufC and sufD and sufB
   MetaNetX MNXR104149

85. SUF [2Fe-2S] Transfer (S2FE2ST)
   4 H+ + SufBCD with bound [2Fe-2S] cluster -> [2Fe-2S] iron-sulfur cluster + SufBCD scaffold complex  (cytosol)
   Genes: sufC and sufD and sufA and sufB
   MetaNetX MNXR104152

86. SUF [2Fe-2S] Synthesis (S2FE2SS)
   ATP + FADH2 + 2 Fe2+ + H2O + SufBCD scaffold complex + 2 SufSE with bound sulfur -> ADP + FAD + 7 H+ + Phosphate + SufBCD with bound [2Fe-2S] cluster + 2 SufSE sulfur acceptor complex  (cytosol)
   Genes: sufS and sufB and sufD and sufC and sufE
   MetaNetX MNXR104150

87. SUF [2Fe-2S] Synthesis II (S2FE2SS2)
   ATP + FADH2 + 2 Fe2+ + H2O + SufBCD with bound [2Fe-2S] cluster + 2 SufSE with bound sulfur -> ADP + FAD + 7 H+ + Phosphate + SufBCD with two bound [2Fe-2S] clusters + 2 SufSE sulfur acceptor complex  (cytosol)
   Genes: sufS and sufB and sufD and sufC and sufE
   MetaNetX MNXR104151

88. SUF [4Fe-4S] Reduction (S4FE4SR)
   FADH2 + 2 H+ + SufBCD with two bound [2Fe-2S] clusters -> FAD + SufBCD with bound [4Fe-4S] cluster  (cytosol)
   Genes: sufC and sufD and sufB
   MetaNetX MNXR104171

89. SUF [4Fe-4S] Transfer (S4FE4ST)
   4 H+ + SufBCD with bound [4Fe-4S] cluster -> [4Fe-4S] iron-sulfur cluster + SufBCD scaffold complex  (cytosol)
   Genes: sufC and sufD and sufA and sufB
   MetaNetX MNXR104172

90. Lipoate synthase (LIPOS)
   [4Fe-4S] iron-sulfur cluster + 2 S-Adenosyl-L-methionine + H+ + NAD+ + Octanoate (protein bound) -> [2Fe-2S] iron-sulfur cluster + 2 5'-Deoxyadenosine + 2 Fe2+ + Lipoate (protein bound) + 2 L-Methionine + NADH  (cytosol)
   Genes: lipA
   MetaNetX MNXR101090

91. 5'-deoxyadenosine nuclosidase (5DOAN)
   5'-Deoxyadenosine + H2O -> 5'-deoxyribose + Adenine  (cytosol)
   Genes: mtn
   Rhea 29862, 29860; MetaNetX MNXR95069

92. Ferrochelatase (FCLT), EC 4.99.1.1
   Fe2+ + Protoporphyrin -> 2 H+ + Protoheme  (cytosol)
   Genes: hemH or yfeX or efeB
   Rhea 22585, 22586; KEGG R00310; MetaNetX MNXR99471

93. Sirohydrochlorin ferrochelatase (SHCHF), EC 4.99.1.4
   Fe2+ + Sirohydrochlorin -> 3 H+ + Siroheme  (cytosol)
   Genes: cysG
   Rhea 24360, 24361; KEGG R02864; MetaNetX MNXR104375

94. ISC [2Fe-2S] Synthesis (I2FE2SS)
   FADH2 + 2 Fe2+ + 2 IscS with bound sulfur + IscU scaffold protein -> FAD + 6 H+ + 2 IscS sulfur acceptor protein + IscU with bound [2Fe-2S] cluster  (cytosol)
   Genes: iscS and iscU
   MetaNetX MNXR100767

95. ISC [2Fe-2S] Transfer (I2FE2ST)
   4 H+ + IscU with bound [2Fe-2S] cluster -> [2Fe-2S] iron-sulfur cluster + IscU scaffold protein  (cytosol)
   Genes: iscU and iscA
   MetaNetX MNXR100769

96. ISC [2Fe-2S] regeneration (I2FE2SR)
   [2Fe-1S] desulfurated iron-sulfur cluster + IscS with bound sulfur + IscU scaffold protein -> 4 H+ + IscS sulfur acceptor protein + IscU with bound [2Fe-2S] cluster  (cytosol)
   Genes: iscU and iscS
   MetaNetX MNXR100766

97. ISC [2Fe-2S] Synthesis II (I2FE2SS2)
   FADH2 + 2 Fe2+ + 2 IscS with bound sulfur + IscU with bound [2Fe-2S] cluster -> FAD + 6 H+ + 2 IscS sulfur acceptor protein + IscU with two bound [2Fe-2S] clusters  (cytosol)
   Genes: iscS and iscU
   MetaNetX MNXR100768

98. ISC [4Fe-4S] Reduction (I4FE4SR)
   FADH2 + 2 H+ + IscU with two bound [2Fe-2S] clusters -> FAD + IscU with bound [4Fe-4S] cluster  (cytosol)
   Genes: iscU
   MetaNetX MNXR100770

99. ISC [4Fe-4S] Transfer (I4FE4ST)
   4 H+ + IscU with bound [4Fe-4S] cluster -> [4Fe-4S] iron-sulfur cluster + IscU scaffold protein  (cytosol)
   Genes: iscU and iscA
   MetaNetX MNXR100771

100. Iron-sulfur cluster damage (peroxide, spontaneous) (FESD1s)
   2 [4Fe-4S] iron-sulfur cluster + Hydrogen peroxide + 2 H+ -> 2 [3Fe-4S] damaged iron-sulfur cluster + 2 Iron (Fe3+) + 2 H2O  (cytosol)
   Genes: none (spontaneous)
   MetaNetX MNXR99585

101. Iron-sulfur cluster repair (FESR)
   [3Fe-4S] damaged iron-sulfur cluster + Fe2+ -> [4Fe-4S] iron-sulfur cluster  (cytosol)
   Genes: ytfE
   MetaNetX MNXR99587

102. Iron-sulfur cluster damage (nitrous oxide, spontaneous) (FESD2s)
   2 [4Fe-4S] iron-sulfur cluster + 2 H+ + 2 Nitric oxide -> 2 [3Fe-4S] damaged iron-sulfur cluster + 2 Iron (Fe3+) + H2O + Nitrous oxide  (cytosol)
   Genes: none (spontaneous)
   MetaNetX MNXR99586

103. Fe(III) reduction (FE3Ri)
   FADH2 + 2 Iron (Fe3+) -> FAD + 2 Fe2+ + 2 H+  (cytosol)
   Genes: fre
   Rhea 30155, 30157; MetaNetX MNXR99524

104. SUF Cysteine desulfuration (SCYSDS)
   L-Cysteine + SufSE sulfur acceptor complex -> L-Alanine + SufSE with bound sulfur  (cytosol)
   Genes: sufS and sufE
   MetaNetX MNXR104298

105. MoaD sulfuration (nadh, assumed) (MOADSUx)
   IscS with bound sulfur + MoaD Protein with bound AMP + NADH -> AMP + IscS sulfur acceptor protein + MoaD Protein with thiocarboxylate + NAD+  (cytosol)
   Genes: moaD and iscS
   MetaNetX MNXR101682

106. Molybdopterin synthase (MPTS)
   Cyclic pyranopterin monophosphate + Copper + 2 MoaD Protein with thiocarboxylate -> 5 H+ + 2 MoaD Protein with carboxylate + Molybdopterin  (cytosol)
   Genes: moaE and moaD
   MetaNetX MNXR143253

107. Molybdopterin synthase sulfurylase (MPTSS)
   ATP + H+ + MoaD Protein with carboxylate -> MoaD Protein with bound AMP + Diphosphate  (cytosol)
   Genes: moeB
   MetaNetX MNXR101736

108. Molybdopterin adenylyltransferase (MPTAT), EC 2.7.7.75
   ATP + H+ + Molybdopterin -> Adenylated molybdopterin + Diphosphate  (cytosol)
   Genes: mog
   Rhea 31333, 31334; KEGG R09726; MetaNetX MNXR101730

109. Bis-molybdenum cofactor synthase (BMOCOS)
   Molybdenum cofactor + Adenylated molybdopterin -> AMP + Bis-molybdenum cofactor + Copper  (cytosol)
   Genes: moeA
   MetaNetX MNXR138144